AGORA2 Klebsiella pneumoniae UHKPC48: Glutamate metabolism
Organism: Klebsiella pneumoniae UHKPC48
13 reactions and 18 genes.
Reactions are grouped by the subsystem they have in other AGORA2 strains.

- D-Glutamate <=> 5-Oxo-D-proline + H2O in the cytoplasm. D-Glutamate hydro-lyase (cyclizing), encoded by HK51_RS13205.
- D-Glutamate <=> L-glutamate in the cytoplasm. glutamate racemase (EC 5.1.1.3), encoded by 1284801.3.521.peg.
- 2-Oxoglutarate + L-alanine <=> L-glutamate + Pyruvate in the cytoplasm. L-Alanine Transaminase (EC 2.6.1.2), encoded by 1284801.3.4266.peg.
- ATP + L-glutamate + H+ <=> ADP + L-Glutamyl 1-phosphate in the cytoplasm. ATP:L-glutamate 1-phosphotransferase, encoded by HK51_RS06545 or WP_002916508.1.
- ATP + L-glutamate + Ammonium => ADP + L-glutamine + H+ + phosphate in the cytoplasm. Glutamine Synthetase (EC 6.3.1.2), encoded by 1284801.3.604_18.peg.
- L-glutamine + H2O => L-glutamate + Ammonium in the cytoplasm. glutaminase (EC 1.4.1.13, 1.4.7.1, 3.5.1.2, 3.5.1.38, 4.3.3.6, 6.3.4.2, 6.3.5.2, 6.3.5.4, 6.3.5.5), encoded by 1284801.3.2539.peg.
- L-glutamate + H+ => 4-Aminobutanoate + CO2 in the cytoplasm. Glutamate Decarboxylase (EC 4.1.1.15), encoded by WP_002916576.1.
- 4-Aminobutanoate + 2-Oxoglutarate => L-glutamate + Succinic semialdehyde in the cytoplasm. 4-aminobutyrate transaminase (EC 2.6.1.19), encoded by HK51_RS25640 or HK51_RS13830.
- L-glutamate + H2O + NADP+ <=> 2-Oxoglutarate + H+ + NADPH + Ammonium in the cytoplasm. glutamate dehydrogenase (NADP) (EC 1.4.1.4), encoded by 1284801.3.2047_8.peg.
- 2 L-glutamate + NADP+ <=> 2-Oxoglutarate + L-glutamine + H+ + NADPH in the cytoplasm. L-Glutamate:NADP+ oxidoreductase (transaminating) (EC 1.4.1.13), encoded by HK51_RS21135 and (HK51_RS21130 or HK51_RS11230).
- 2-Oxoglutarate + L-glutamine + H+ + NADH => 2 L-glutamate + NAD+ in the cytoplasm. glutamate synthase (NADH2) (EC 1.4.1.13), encoded by 1284801.3.1183_1.peg or 1284801.3.1184_2.peg or 1284801.3.3217_2.peg.
- 1-Pyrroline-5-carboxylate + 2 H2O + NAD+ => L-glutamate + H+ + NADH in the cytoplasm. 1-pyrroline-5-carboxylate dehydrogenase (EC 1.5.1.12), encoded by HK51_RS15945.
- L-Glutamate 5-semialdehyde + H2O + NAD+ => L-glutamate + 2 H+ + NADH in the cytoplasm. 1-pyrroline-5-carboxylate dehydrogenase (EC 1.5.1.12), encoded by HK51_RS15945.